# Valine, leucine and isoleucine degradation - Escherichia coli K-12 BW2952
KEGG pathway ebw00280
Organism: Escherichia coli K-12 BW2952 (Prokaryotes > Bacteria > Enterobacteria > Escherichia)
Derived from the reference map by orthology, which does not show that the pathway is active here.
Class: Metabolism > Amino acid metabolism

Reactions
* L-Leucine <=> 4-Methyl-2-oxopentanoate. L-Leucine + 2-Oxoglutarate <=> 4-Methyl-2-oxopentanoate + L-Glutamate (R01090, EC 2.6.1.42). Catalysed by branched-chain amino acid aminotransferase: ilvE (BWG_3455).
* Enzyme N6-(dihydrolipoyl)lysine => Enzyme N6-(lipoyl)lysine. Enzyme N6-(dihydrolipoyl)lysine + NAD+ <=> Enzyme N6-(lipoyl)lysine + NADH + H+ (R07618, EC 1.8.1.4). Catalysed by dihydrolipoyl dehydrogenase: lpd (BWG_0109).
* (R)-Methylmalonyl-CoA <=> Succinyl-CoA (R00833, EC 5.4.99.2). Catalysed by methylmalonyl-CoA mutase: scpA (BWG_2640).
* 2-Methylbut-2-enoyl-CoA => (2S,3S)-3-Hydroxy-2-methylbutanoyl-CoA. (2S,3S)-3-Hydroxy-2-methylbutanoyl-CoA <=> 2-Methylbut-2-enoyl-CoA + H2O (R04204, EC 4.2.1.17). Catalysed by enoyl-CoA hydratase: paaF (BWG_1222); 3-hydroxyacyl-CoA dehydrogenase / enoyl-CoA hydratase / 3-hydroxybutyryl-CoA epimerase: fadJ (BWG_2113); 3-hydroxyacyl-CoA dehydrogenase / enoyl-CoA hydratase / 3-hydroxybutyryl-CoA epimerase / enoyl-CoA isomerase: fadB (BWG_3522).
* (2S,3S)-3-Hydroxy-2-methylbutanoyl-CoA <=> 2-Methylacetoacetyl-CoA. (2S,3S)-3-Hydroxy-2-methylbutanoyl-CoA + NAD+ <=> 2-Methylacetoacetyl-CoA + NADH + H+ (R04203, EC 1.1.1.35). Catalysed by 3-hydroxyacyl-CoA dehydrogenase / enoyl-CoA hydratase / 3-hydroxybutyryl-CoA epimerase: fadJ; 3-hydroxyacyl-CoA dehydrogenase / enoyl-CoA hydratase / 3-hydroxybutyryl-CoA epimerase / enoyl-CoA isomerase: fadB.
* 2-Methylacetoacetyl-CoA => Propanoyl-CoA + Acetyl-CoA. Propanoyl-CoA + Acetyl-CoA <=> CoA + 2-Methylacetoacetyl-CoA (R00927, EC 2.3.1.16). Catalysed by acetyl-CoA acyltransferase: fadI (BWG_2114), fadA (BWG_3521).
* Acetyl-CoA <=> Acetoacetyl-CoA. 2 Acetyl-CoA <=> CoA + Acetoacetyl-CoA (R00238, EC 2.3.1.16, 2.3.1.9). Catalysed by acetyl-CoA C-acetyltransferase: yqeF (BWG_2580), atoB (BWG_1998); acetyl-CoA acyltransferase: fadI, fadA.
* 2-Methylprop-2-enoyl-CoA => (S)-3-Hydroxyisobutyryl-CoA. 2-Methylprop-2-enoyl-CoA + H2O <=> (S)-3-Hydroxyisobutyryl-CoA (R04224, EC 4.2.1.17). Catalysed by enoyl-CoA hydratase: paaF; 3-hydroxyacyl-CoA dehydrogenase / enoyl-CoA hydratase / 3-hydroxybutyryl-CoA epimerase: fadJ; 3-hydroxyacyl-CoA dehydrogenase / enoyl-CoA hydratase / 3-hydroxybutyryl-CoA epimerase / enoyl-CoA isomerase: fadB.
* 3-Methylcrotonyl-CoA <=> 3-Hydroxyisovaleryl-CoA. 3-Hydroxyisovaleryl-CoA <=> 3-Methylcrotonyl-CoA + H2O (R04137, EC 4.2.1.17). Catalysed by enoyl-CoA hydratase: paaF; 3-hydroxyacyl-CoA dehydrogenase / enoyl-CoA hydratase / 3-hydroxybutyryl-CoA epimerase: fadJ; 3-hydroxyacyl-CoA dehydrogenase / enoyl-CoA hydratase / 3-hydroxybutyryl-CoA epimerase / enoyl-CoA isomerase: fadB.
* L-Valine <=> 3-Methyl-2-oxobutanoic acid. L-Valine + 2-Oxoglutarate <=> 3-Methyl-2-oxobutanoic acid + L-Glutamate (R01214, EC 2.6.1.42). Catalysed by branched-chain amino acid aminotransferase: ilvE.
* L-Isoleucine <=> (S)-3-Methyl-2-oxopentanoic acid. L-Isoleucine + 2-Oxoglutarate <=> (S)-3-Methyl-2-oxopentanoic acid + L-Glutamate (R02199, EC 2.6.1.42). Catalysed by branched-chain amino acid aminotransferase: ilvE.
* L-3-Aminoisobutanoate <=> (S)-Methylmalonate semialdehyde. L-3-Aminoisobutanoate + 2-Oxoglutarate <=> (S)-Methylmalonate semialdehyde + L-Glutamate (R04188, EC 2.6.1.22). Catalysed by 4-aminobutyrate aminotransferase / (S)-3-amino-2-methylpropionate transaminase / 5-aminovalerate transaminase: gabT (BWG_2405).
